Gut microbiome atlas model msp_0771: Exchange and demand reactions
Organism: Clostridiales bacterium UBA644 (metagenomic species pangenome msp_0771)
128 reactions.

Boundary reactions, boundary, both ways: Cl-; Cu2+; Mg; Ca2+; H2O; H2; Fe2+; fe3; L-Alanine; L-Arginine; L-Asparagine; L-Aspartate; L-Cysteine; L-Glutamate; L-Glutamine; L-Histidine; L-Isoleucine; L-Leucine; L-Lysine; L-Methionine; L-Phenylalanine; L-Threonine; L-Tryptophan; L-Tyrosine; L-Valine; Glycine; L-Proline; Mn2+; Co2+; Folate; H+; Zn2+; L-Serine.

Boundary reactions, boundary, closed by default: Sulfate; NH3; O2; H2S; Amylotriose; BIOT; Cytidine; Cytosine; D-Alanine; Deoxyguanosine; Deoxyinosine; Deoxyuridine; Glycerol; GSH; Guanine; Homocysteine; L-Inositol; Ornithine; PPi; XAN; (R)-3-Hydroxybutanoate; 5'-Deoxyadenosine; BET; Citrate; Cys-Gly; Glycolaldehyde; Maltohexaose; Methanol; N-Acetyl-D-glucosamine; Putrescine; Sorbitol; Spermidine; Taurine; Thiamin; Oxidized glutathione; Adenine; Nicotinamide; D-Glutamate; N-Acetyl-D-mannosamine; Siroheme; Menaquinone 7; 2-Demethylmenaquinone 8; Menaquinone 8; Ubiquinone-8; Neu5Ac; Nicotinamide ribonucleotide; 1,2-Diacyl-sn-glycerol dioctadecanoyl; L-Fucose; Amylose; Melitose; H2O2; Sulfite.

Boundary reactions, boundary, leaves the system: Biomass; Butyrate; D-Lactate; Ethanol; Formate; L-Lactate; Propionate; CO2; Acetate; Succinate; (S,S)-2,3-Butanediol; Acetaldehyde; Choline; Acetoacetate; Fumarate; Isovaleric acid.

Boundary reactions, boundary, enters the system: Phosphate; D-Glucose; Adenosine; AMP; Deoxyadenosine; D-Ribose; Heme; HYXN; Inosine; LACT; L-Arabinose; Maltose; Niacin; Pyridoxal; Riboflavin; Sucrose; Thymidine; Thyminose; Uracil; Uridine; PAN; D-Fructose; D-Mannose; L-Rhamnose; beta D-Galactose; Starch; Melibiose.